Lactobacillus fermentum strain BFE 6620 (Tjmoutinho/Lactobacillus): Thiamine metabolism
Organism: Limosilactobacillus fermentum
8 reactions and 9 genes.
The model file names no subsystems; reactions are grouped by the subsystem or pathway that their identifiers have in BiGG, VMH, KEGG or MetaCyc, so a group may be only a fragment of its pathway.

- ATP + Thiamin <=> AMP + TPP + H+ in the cytosol. ATP:thiamine diphosphotransferase (EC 2.7.6.2), encoded by 1613_._137_._peg_._198.
- ATP + H+ + Thiamine phosphate <=> ADP + TPP in the cytosol. ATP:thiamin-phosphate phosphotransferase (EC 2.7.4.16), encoded by 1613_._137_._peg_._631.
- H2O + Thiamin => H+ + Toxopyrimidine + 4-Methyl-5--2-hydroxyethyl-thiazole in the cytosol. Thiamin hydrolase (EC 3.5.99.2), encoded by 1613_._137_._peg_._16.
- ATP + Toxopyrimidine <=> ADP + H+ + 4-Amino-5-phosphomethyl-2-methylpyrimidine in the cytosol. ATP:4-amino-5-hydroxymethyl-2-methylpyrimidine 5-phosphotransferase (EC 2.7.1.49), encoded by 1613_._137_._peg_._852 or 1613_._137_._peg_._854.
- ATP + H+ + 4-Amino-5-phosphomethyl-2-methylpyrimidine <=> ADP + 4-Amino-2-methyl-5-diphosphomethylpyrimidine in the cytosol. ATP:4-amino-2-methyl-5-phosphomethylpyrimidine phosphotransferase (EC 2.7.4.7), encoded by 1613_._137_._peg_._852 or 1613_._137_._peg_._854.
- 4-Methyl-5--2-phosphoethyl-thiazole + 4-Amino-2-methyl-5-diphosphomethylpyrimidine <=> PPi + Thiamine phosphate in the cytosol. 2-methyl-4-amino-5-hydroxymethylpyrimidine-diphosphate:4-methyl-5-(2-phosphoethyl)-thiazole 2-methyl-4-aminopyridine-5-methenyltransferase (EC 2.5.1.3), encoded by 1613_._137_._peg_._853.
- ATP + 4-Methyl-5--2-hydroxyethyl-thiazole <=> ADP + H+ + 4-Methyl-5--2-phosphoethyl-thiazole in the cytosol. ATP:4-methyl-5-(2-hydroxyethyl)-thiazole 2-phosphotransferase (EC 2.7.1.50), encoded by 1613_._137_._peg_._851.
- Pyruvate + H+ + Glyceraldehyde3-phosphate => CO2 + 1-deoxy-D-xylulose5-phosphate in the cytosol. 1-Deoxy-D-xylulose-5-phosphate pyruvate-lyase (carboxylating) (EC 2.2.1.7), encoded by 1613_._137_._peg_._1578 or 1613_._137_._peg_._1753.

Genes: 1613_._137_._peg_._853, 1613_._137_._peg_._852, 1613_._137_._peg_._854, 1613_._137_._peg_._198, 1613_._137_._peg_._16, 1613_._137_._peg_._1578, 1613_._137_._peg_._1753, 1613_._137_._peg_._851, 1613_._137_._peg_._631